Oxidative phosphorylation in Shewanella baltica
Subsystem of Shewanella_baltica_S14_bc11_testmultiplegenomes (TheMEMOLab/SalmonMicrobialGenomeAtlas_SMGA), a genome-scale metabolic model of Shewanella baltica. It holds 3 reactions and 3 genes.

reaction | equation | compartment | EC | gene rule | PMID
Cytochrome c peroxidase | 2 Ferrocytochrome C + Hydrogen peroxide + 2 H+ → 2 Ferricytochrome c + 2 H2O | cytosol | 1.11.1.5 | Shewanella_baltica_S14_bc11__testmultiplegenomes.RAST.CDS.1901 | -
Inorganic Diphosphatase | H2O + Diphosphate → H+ + 2 phosphate | cytosol | 3.6.1.1 | Shewanella_baltica_S14_bc11__testmultiplegenomes.RAST.CDS.4138 | -
Inorganic Triphosphatase | H2O + triphosphate(5-) → H+ + phosphate + Diphosphate | cytosol | 3.6.1.25 | Shewanella_baltica_S14_bc11__testmultiplegenomes.RAST.CDS.3701 | -

Genes: Shewanella_baltica_S14_bc11__testmultiplegenomes.RAST.CDS.1901, Shewanella_baltica_S14_bc11__testmultiplegenomes.RAST.CDS.4138, Shewanella_baltica_S14_bc11__testmultiplegenomes.RAST.CDS.3701